ModelinRefCondition_db4p (SystemsBioinformatics/cbmpy): Threonine and Lysine Metabolism
Organism: an organism or community that the file does not name
10 reactions.
The model file names no subsystems; reactions are grouped by the subsystem or pathway that their identifiers have in BiGG, VMH, KEGG or MetaCyc, so a group may be only a fragment of its pathway.

1. homoserine kinase, EC 2.7.1.39
   ATP + L-Homoserine => ADP + H+ + O-Phospho-L-homoserine  (cytosol)

2. threonine synthase, EC 4.2.3.1
   H2O + O-Phospho-L-homoserine => Phosphate + L-Threonine  (cytosol)

3. succinyl-diaminopimelate desuccinylase, EC 3.5.1.18
   H2O + N-Succinyl-LL-2,6-diaminoheptanedioate => LL-2,6-Diaminoheptanedioate + Succinate  (cytosol)

4. diaminopimelate epimerase, EC 5.1.1.7
   LL-2,6-Diaminoheptanedioate <=> meso-2,6-Diaminoheptanedioate  (cytosol)

5. diaminopimelate decarboxylase, EC 4.1.1.20
   H+ + meso-2,6-Diaminoheptanedioate => CO2 + L-Lysine  (cytosol)

6. lysine decarboxylase, EC 4.1.1.18
   H+ + L-Lysine => CO2 + 1,5-Diaminopentane  (cytosol)

7. succinyldiaminopimelate transaminase, EC 2.6.1.17
   2-Oxoglutarate + N-Succinyl-LL-2,6-diaminoheptanedioate <=> L-Glutamate + N-Succinyl-2-L-amino-6-oxoheptanedioate  (cytosol)

8. dihydrodipicolinate synthase
   Pyruvate + L-Aspartate 4-semialdehyde => H+ + 2 H2O + 2,3-Dihydrodipicolinate  (cytosol)

9. dihydrodipicolinate reductase (NADPH), EC 1.3.1.26
   H+ + NADPH + 2,3-Dihydrodipicolinate => NADP+ + 2,3,4,5-Tetrahydrodipicolinate  (cytosol)

10. tetrahydrodipicolinate succinylase, EC 2.3.1.117
   H2O + 2,3,4,5-Tetrahydrodipicolinate + Succinyl-CoA => CoA + N-Succinyl-2-L-amino-6-oxoheptanedioate  (cytosol)